phaeogem Ectocarpus sp2 MALE: 3-phosphoinositide biosynthesis
Organism: Ectocarpus
5 reactions and 52 genes.

- a CDP-diacylglycerol + myo-inositol → a 1-phosphatidyl-1D-myo-inositol + CMP + H+ in the cytosol. 2.7.8.11-RXN, encoded by Ecto_sp2_M_contig731_14323_1.
- a 1-phosphatidyl-1D-myo-inositol + ATP → a 1-phosphatidyl-1D-myo-inositol 3-phosphate + ADP + H+ in the cytosol. 1-phosphatidylinositol-3-kinase, encoded by (Ecto_sp2_M_contig18460_4927_1) or (Ecto_sp2_M_contig7825_14827_1) or (Ecto_sp2_M_contig12792_2038_1) or (Ecto_sp2_M_contig14656_3182_1) or (Ecto_sp2_M_contig1465_3177_1) or (Ecto_sp2_M_contig12298_1707_1) or (Ecto_sp2_M_contig11318_1018_1) or (Ecto_sp2_M_contig495_11319_1) or (Ecto_sp2_M_contig12120_1602_1) or (Ecto_sp2_M_contig11332_1030_1) or (Ecto_sp2_M_contig14519_3113_1) or (Ecto_sp2_M_contig5724_12401_1) or (Ecto_sp2_M_contig12792_2038_1 and Ecto_sp2_M_contig1465_3177_1) or (Ecto_sp2_M_contig10614_484_1) or (Ecto_sp2_M_contig18460_4927_1 and Ecto_sp2_M_contig14656_3182_1 and Ecto_sp2_M_contig14519_3113_1) or (Ecto_sp2_M_contig18460_4927_1 and Ecto_sp2_M_contig14519_3113_1) or (Ecto_sp2_M_contig3013_8154_1).
- a 1-phosphatidyl-1D-myo-inositol 3-phosphate + ATP → 1-phosphatidyl-1D-myo-inositol 3,5-bisphosphate + ADP + H+ in the cytosol. 1-phosphatidylinositol-3-phosphate 5-kinase, encoded by (Ecto_sp2_M_contig1529_3504_1) or (Ecto_sp2_M_contig849_15492_1) or (Ecto_sp2_M_contig11234_963_1 and Ecto_sp2_M_contig22261_6234_1) or (Ecto_sp2_M_contig4879_11209_1 and Ecto_sp2_M_contig1529_3504_1) or (Ecto_sp2_M_contig22261_6234_1) or (Ecto_sp2_M_contig17834_4696_1) or (Ecto_sp2_M_contig1185_1397_1) or (Ecto_sp2_M_contig4879_11209_1) or (Ecto_sp2_M_contig11234_963_1).
- a 1-phosphatidyl-1D-myo-inositol + ATP → a 1-phosphatidyl-1D-myo-inositol 4-phosphate + ADP + H+ in the cytosol. 1-phosphatidylinositol 4-kinase, encoded by (Ecto_sp2_M_contig3026_8179_1) or (Ecto_sp2_M_contig13491_2480_1) or (Ecto_sp2_M_contig7172_14179_1 and Ecto_sp2_M_contig3560_9168_1) or (Ecto_sp2_M_contig2941_7977_1) or (Ecto_sp2_M_contig2538_7058_1) or (Ecto_sp2_M_contig952_16430_1) or (Ecto_sp2_M_contig3036_8200_1) or (Ecto_sp2_M_contig7771_14768_1) or (Ecto_sp2_M_contig124_1767_1) or (Ecto_sp2_M_contig7172_14179_1 and Ecto_sp2_M_contig3560_9168_1 and Ecto_sp2_M_contig7172_14178_1 and Ecto_sp2_M_contig18763_5032_1) or (Ecto_sp2_M_contig21200_5883_1) or (Ecto_sp2_M_contig18763_5032_1) or (Ecto_sp2_M_contig3560_9168_1) or (Ecto_sp2_M_contig7172_14179_1 and Ecto_sp2_M_contig7172_14178_1 and Ecto_sp2_M_contig3560_9168_1) or (Ecto_sp2_M_contig7172_14178_1).
- a 1-phosphatidyl-1D-myo-inositol 4-phosphate + ATP → a 1-phosphatidyl-1D-myo-inositol 4,5-bisphosphate + ADP + H+ in the cytosol. 1-phosphatidylinositol-4-phosphate 5-kinase, encoded by (Ecto_sp2_M_contig8426_15431_1) or (Ecto_sp2_M_contig12903_2127_1) or (Ecto_sp2_M_contig4179_10198_1) or (Ecto_sp2_M_contig13299_2359_1) or (Ecto_sp2_M_contig3211_8552_1) or (Ecto_sp2_M_contig10983_777_1) or (Ecto_sp2_M_contig6087_12889_1) or (Ecto_sp2_M_contig8410_15422_1) or (Ecto_sp2_M_contig3716_9434_1) or (Ecto_sp2_M_contig873_15710_1) or (Ecto_sp2_M_contig15590_3651_1) or (Ecto_sp2_M_contig10_9_1) or (Ecto_sp2_M_contig257_7152_1) or (Ecto_sp2_M_contig225_6298_1) or (Ecto_sp2_M_contig12903_2128_1 and Ecto_sp2_M_contig12903_2127_1) or (Ecto_sp2_M_contig1759_4580_1) or (Ecto_sp2_M_contig2544_7078_1).

Genes: Ecto_sp2_M_contig18460_4927_1, Ecto_sp2_M_contig7825_14827_1, Ecto_sp2_M_contig12792_2038_1, Ecto_sp2_M_contig14656_3182_1, Ecto_sp2_M_contig1465_3177_1, Ecto_sp2_M_contig12298_1707_1, Ecto_sp2_M_contig11318_1018_1, Ecto_sp2_M_contig495_11319_1, Ecto_sp2_M_contig12120_1602_1, Ecto_sp2_M_contig11332_1030_1, Ecto_sp2_M_contig14519_3113_1, Ecto_sp2_M_contig5724_12401_1, Ecto_sp2_M_contig10614_484_1, Ecto_sp2_M_contig3013_8154_1, Ecto_sp2_M_contig3026_8179_1, Ecto_sp2_M_contig13491_2480_1, Ecto_sp2_M_contig7172_14179_1, Ecto_sp2_M_contig3560_9168_1, Ecto_sp2_M_contig2941_7977_1, Ecto_sp2_M_contig2538_7058_1, Ecto_sp2_M_contig952_16430_1, Ecto_sp2_M_contig3036_8200_1, Ecto_sp2_M_contig7771_14768_1, Ecto_sp2_M_contig124_1767_1, Ecto_sp2_M_contig7172_14178_1, Ecto_sp2_M_contig18763_5032_1, Ecto_sp2_M_contig21200_5883_1, Ecto_sp2_M_contig1529_3504_1, Ecto_sp2_M_contig849_15492_1, Ecto_sp2_M_contig11234_963_1, Ecto_sp2_M_contig22261_6234_1, Ecto_sp2_M_contig4879_11209_1, Ecto_sp2_M_contig17834_4696_1, Ecto_sp2_M_contig1185_1397_1, Ecto_sp2_M_contig8426_15431_1, Ecto_sp2_M_contig12903_2127_1, Ecto_sp2_M_contig4179_10198_1, Ecto_sp2_M_contig13299_2359_1, Ecto_sp2_M_contig3211_8552_1, Ecto_sp2_M_contig10983_777_1, Ecto_sp2_M_contig6087_12889_1, Ecto_sp2_M_contig8410_15422_1, Ecto_sp2_M_contig3716_9434_1, Ecto_sp2_M_contig873_15710_1, Ecto_sp2_M_contig15590_3651_1, Ecto_sp2_M_contig10_9_1, Ecto_sp2_M_contig257_7152_1, Ecto_sp2_M_contig225_6298_1, Ecto_sp2_M_contig12903_2128_1, Ecto_sp2_M_contig1759_4580_1, Ecto_sp2_M_contig2544_7078_1, Ecto_sp2_M_contig731_14323_1